Cardiolipin Biosynthesis CL(i-14:0/15:0/17:0/i-20:0) (SMP0312145)

Organism: Mus musculus
Category: Metabolite Pathway / Metabolic

Description:
Cardiolipin (CL) is an important component of the inner mitochondrial membrane where it constitutes about 20% of the total lipid composition. It is essential for the optimal function of numerous enzymes that are involved in mitochondrial energy metabolism (Wikipedia). Cardiolipin biosynthesis occurs mainly in the mitochondria, but there also exists an alternative synthesis route for CDP-diacylglycerol that takes place in the endoplasmic reticulum. This second route may supplement this pathway. All membrane-localized enzymes are coloured dark green in the image. First, dihydroxyacetone phosphate (or glycerone phosphate) from glycolysis is used by the cytosolic enzyme glycerol-3-phosphate dehydrogenase [NAD(+)] to synthesize sn-glycerol 3-phosphate. Second, the mitochondrial outer membrane enzyme glycerol-3-phosphate acyltransferase esterifies an acyl-group to the sn-1 position of sn-glycerol 3-phosphate to form 1-acyl-sn-glycerol 3-phosphate (lysophosphatidic acid or LPA). Third, the enzyme 1-acyl-sn-glycerol-3-phosphate acyltransferase converts LPA into phosphatidic acid (PA or 1,2-diacyl-sn-glycerol 3-phosphate) by esterifying an acyl-group to the sn-2 position of the glycerol backbone. PA is then transferred to the inner mitochondrial membrane to continue cardiolipin synthesis. Fourth, magnesium-dependent phosphatidate cytidylyltransferase catalyzes the conversion of PA into CDP-diacylglycerol. Fifth, CDP-diacylglycerol--glycerol-3-phosphate 3-phosphatidyltransferase synthesizes phosphatidylglycerophosphate (PGP). Sixth, phosphatidylglycerophosphatase and protein-tyrosine phosphatase dephosphorylates PGP to form phosphatidylglycerol (PG). Last, cardiolipin synthase catalyzes the synthesis of cardiolipin by transferring a phosphatidyl group from a second CDP-diacylglycerol to PG. It requires a divalent metal cation cofactor.

Reactions among these elements:
1. Dihydroxyacetone phosphate + NADH => Glycerol 3-phosphate + NAD; catalyst: Glycerol-3-phosphate dehydrogenase [NAD(+)], cytoplasmic (Gpd1)
2. Isotetradecanoyl-CoA + Glycerol 3-phosphate => Coenzyme A + LysoPA(i-14:0/0:0); catalyst: Glycerol-3-phosphate acyltransferase

Proteins:
Glycerol-3-phosphate dehydrogenase [NAD(+)], cytoplasmic (Gpd1, P13707); Glycerol-3-phosphate dehydrogenase [NAD(+)], cytoplasmic (Gpd1, Q5DTS5); 1-Acyl-sn-glycerol-3-phosphate acyltransferase epsilon (Agpat5, Q9D1E8); 1-acyl-sn-glycerol-3-phosphate acyltransferase epsilon (Agpat5, Q8CGN6); Phosphatidate cytidylyltransferase 2 (Cds2, Q99L43); Phosphatidate cytidylyltransferase 2 (Cds2, Q6NSU1); CDP-diacylglycerol--glycerol-3-phosphate 3-phosphatidyltransferase, mitochondrial (Pgs1, Q8BHF7); CDP-diacylglycerol--glycerol-3-phosphate 3-phosphatidyltransferase, mitochondrial (Pgs1, Q8R4R7); Phosphatidylglycerophosphatase and protein-tyrosine phosphatase 1 (Ptpmt1, Q66GT5); Phosphatidylglycerophosphatase and protein-tyrosine phosphatase 1 (Ptpmt1, Q9D622); Glycerol-3-phosphate acyltransferase; Cardiolipin synthase

Genes in the diagram:
Gpam, Crls1

Metabolites:
Coenzyme A; Cytidine monophosphate; Cytidine triphosphate; Dihydroxyacetone phosphate; Glycerol 3-phosphate; Hydrogen Ion; Isotetradecanoyl-CoA; LysoPA(i-14:0/0:0); NAD; NADH; Pentadecanoyl-CoA; PG(16:0/16:0); Phosphate; Pyrophosphate; Water

References:
PMID 3027100, PMID 3755721, PMID 3015943, PMID 1721057, PMID 16682971, PMID 16141072